One subsystem of AGORA2 Streptococcus agalactiae SS1219, a genome-scale metabolic model of Streptococcus agalactiae SS1219, version 2.01: 7 reactions and 5 genes.

reaction | equation | compartment | EC | gene rule | PMID
geranylgeranyltranstransferase | 2-trans,6-trans,10-trans-geranylgeranyl diphosphate(3-) + Isopentenyl diphosphate -> all-trans-Pentaprenyl diphosphate + Diphosphate | cytosol | 2.5.1.81 | GBS1219_RS05580 | -
trans-pentaprenyltranstransferase | Isopentenyl diphosphate + all-trans-Pentaprenyl diphosphate -> all-trans-Hexaprenyl diphosphate + Diphosphate | cytosol | 2.5.1.90 | GBS1219_RS05580 | -
trans-hexaprenyltranstransferase | all-trans-Hexaprenyl diphosphate + Isopentenyl diphosphate -> all-trans-Heptaprenyl diphosphate + Diphosphate | cytosol | 2.5.1.30 | unknown gene and GBS1219_RS05580 | -
all-trans-Heptaprenyltransferase | all-trans-Heptaprenyl diphosphate + Isopentenyl diphosphate -> all-trans-Octaprenyl diphosphate + Diphosphate | cytosol | 2.5.1.90 | - | -
dimethylallyl-diphosphate:leachianone-G 2-dimethylallyltransferase | Dimethylallyl diphosphate + Leachianone G <-> Diphosphate + Sophoraflavanone G | cytosol | - | GBS1219_RS04245 | -
2-C-methyl-D-erythritol 4-phosphate cytidylyltransferase | 2-C-methyl-D-erythritol 4-phosphate + CTP + H+ -> 4-(cytidine 5-diphospho)-2-C-methyl-D-erythritol + Diphosphate | cytosol | 2.7.7.60 | WP_001865311.1 or GBS1219_RS09330 | -
S-prenyl-L-cysteine:oxygen oxidoreductase | H2O + O2 + Prenyl-L-cysteine -> L-cysteine + Hydrogen peroxide + Prenal | cytosol | - | WP_000438898.1 | -

Subsystem: Terpenoid backbone biosynthesis